bg11-EX_photon_e:95.61-control_28Context_Model (extrevaro/e-merlin): Pyruvate metabolism
Organism: an organism or community that the file does not name
5 reactions and 5 genes.
The model file names no subsystems; reactions are grouped by the subsystem or pathway that their identifiers have in BiGG, VMH, KEGG or MetaCyc, so a group may be only a fragment of its pathway.

reaction | equation | compartment | EC | gene rule | PMID
ACKr: Acetate kinase | ATP C10H12N5O13P3 + Acetate ⇌ ADP C10H12N5O10P2 + Acetyl phosphate | cytosol | 2.7.2.1, 2.7.2.15 | SGL_RS05025 | -
PTAr: Phosphotransacetylase | Acetyl-CoA + Phosphate ⇌ CoA + Acetyl phosphate | cytosol | 2.3.1.8 | SGL_RS07720 | -
ACS: Acetyl-CoA synthetase | ATP C10H12N5O13P3 + CoA + Acetate → Diphosphate + Acetyl-CoA + AMP C10H12N5O7P | cytosol | 6.2.1.1 | SGL_RS15030 | -
LALDO: D-Lactaldehyde NAD+ oxidoreductase (glutathione-formylating) | NAD+ + Reduced glutathione + D-Lactaldehyde ⇌ H+ + NADH + (R)-S-Lactoylglutathione | cytosol | - | SGL_RS04900 | -
LDH_D: D-lactate dehydrogenase | NAD+ + D-Lactate ⇌ H+ + NADH + Pyruvate | cytosol | 1.1.1.28 | SGL_RS17385 | -